Lactobacillus selangorensis strain DSM 13344 (Tjmoutinho/Lactobacillus), a genome-scale metabolic model of Lactobacillus selangorensis: subsystems with one or two reactions
The model file names no subsystems; reactions are grouped by the subsystem or pathway that their identifiers have in BiGG, VMH, KEGG or MetaCyc, so a group may be only a fragment of its pathway.

(aminomethyl)phosphonate degradation
1. diphosphate phosphohydrolase (rxn00001_c), EC 3.6.1.1
   H2O + PPi -> 2 Phosphate + H+  (cytosol)
   Genes: 81857_._4_._peg_._315

beta-Alanine metabolism
1. N-Acetyl-beta-alanine amidohydrolase (rxn00658_c), EC 3.5.1.21
   H2O + N-Acetyl-beta-alanine <-> Acetate + beta-Alanine  (cytosol)
   Genes: 81857_._4_._peg_._2043

Phosphonate and phosphinate metabolism
1. CTP:ethanolamine-phosphate cytidylyltransferase (rxn02961_c), EC 2.7.7.14
   CTP + Ciliatine <-> PPi + H+ + CMPciliatine  (cytosol)
   Genes: 81857_._4_._peg_._47

Ascorbate and aldarate metabolism
1. galactarate hydro-lyase (5-dehydro-4-deoxy-D-glucarate-forming) (rxn03887_c), EC 4.2.1.42
   D-Mucic acid -> H2O + 5-Dehydro-4-deoxy-D-glucarate  (cytosol)
   Genes: 81857_._4_._peg_._1159
2. rxn07493 (rxn07493_c), EC 2.7.7.-, 2.7.7.69
   Phosphate + H+ + GDP-L-galactose <-> GDP + L-Galactose 1-phosphate  (cytosol)
   Genes: 81857_._4_._peg_._336

Inositol phosphate metabolism
1. 1D-myo-Inositol 1-phosphate phosphohydrolase (rxn00881_c), EC 3.1.3.25
   H2O + Inositol 1-phosphate -> Phosphate + L-Inositol  (cytosol)
   Genes: 81857_._4_._peg_._391
2. 1D-myo-Inositol 4-phosphate phosphohydrolase (rxn00882_c), EC 3.1.3.25
   H2O + Inositol 4-phosphate -> Phosphate + L-Inositol  (cytosol)
   Genes: 81857_._4_._peg_._391

pyruvate fermentation to opines
1. N-(D-1-carboxyethyl)-beta-alanine:NAD+ oxidoreductase (beta-alanine-forming) (rxn00655_c), EC 1.5.1.26
   H2O + NAD + beta-Alanopine <-> NADH + Pyruvate + H+ + beta-Alanine  (cytosol)
   Genes: 81857_._4_._peg_._1460 or 81857_._4_._peg_._333

Phenylalanine metabolism
1. acetaldehyde:NAD+ oxidoreductase (CoA-acetylating) (rxn00171_c), EC 1.2.1.10
   NAD + CoA + Acetaldehyde <-> NADH + Acetyl-CoA + H+  (cytosol)
   Genes: 81857_._4_._peg_._1367

Fatty Acid Degradation
1. Acetyl-CoA:acetyl-CoA C-acetyltransferase (rxn00178_c), EC 2.3.1.9
   2 Acetyl-CoA <-> CoA + Acetoacetyl-CoA  (cytosol)
   Genes: 81857_._4_._peg_._1180 or 81857_._4_._peg_._1180
2. primary_alcohol:NAD+ oxidoreductase (rxn05871_c), EC 1.1.1.1, 1.1.1.71
   NAD + 1-Alcohol <-> NADH + H+ + RCHO  (cytosol)
   Genes: 81857_._4_._peg_._1367 or 81857_._4_._peg_._1656 or 81857_._4_._peg_._905

L-proline biosynthesis II (from arginine)
1. L-Citrulline N5-carbamoyldihydrolase (rxn00465_c), EC 3.5.1.20
   H2O + 2 H+ + Citrulline <-> CO2 + NH3 + Ornithine  (cytosol)
   Genes: 81857_._4_._peg_._1682

poly(ribitol phosphate) wall teichoic acid biosynthesis I (B. subtilis)
1. UDP-N-acetyl-D-mannosamine:N-acetyl-beta-D-glucosaminyldiphosphoundecaprenol beta-1,4-N-acetylmannosaminyltransferase (rxn03852_c), EC 2.4.1.187
   UDP-N-acetyl-D-mannosamine + Undecaprenyl diphospho N-acetyl-glucosamine <-> UDP + N-Acetyl-beta-D-mannosaminyl-1,4-N-acetyl-D- glucosaminyldiphosphoundecaprenol  (cytosol)
   Genes: 81857_._4_._peg_._567

Steroid biosynthesis
1. rxn07312 (rxn07312_c), EC 2.1.1.41
   S-Adenosyl-L-methionine + Cycloartenol <-> S-Adenosyl-homocysteine + H+ + 24-Methylenecycloartanol  (cytosol)
   Genes: 81857_._4_._peg_._334
2. S-Adenosyl-L-methionine:zymosterol C-methyltransferase (rxn03063_c), EC 2.1.1.41
   S-Adenosyl-L-methionine + Zymosterol <-> S-Adenosyl-homocysteine + H+ + Fecosterol  (cytosol)
   Genes: 81857_._4_._peg_._334

fructan biosynthesis
1. sucrose:sucrose 1'-beta-D-fructosyltransferase (rxn00012_c), EC 2.4.1.99
   2 Sucrose <-> D-Glucose + 1F-beta-D-Fructosylsucrose  (cytosol)
   Genes: 81857_._4_._peg_._204

glycerol degradation I
1. glycerol transport in/out via diffusion reversible (rxn05581_c)
   Glycerol [cytosol] <-> Glycerol [extracellular]
   Genes: 81857_._4_._peg_._217

citrate lyase activation
1. ATP:3'-dephospho-CoA 5-triphosphoribosyltransferase (rxn09320_c), EC 2.4.2.52, 2.7.8.25
   ATP + Dephospho-CoA <-> Adenine + 2'-(5''-triphosphoribosyl)-3'-dephospho-CoA  (cytosol)
   Genes: 81857_._4_._peg_._477

Clavulanic acid biosynthesis
1. rxn03762 (rxn03762_c), EC 2.5.1.66
   L-Arginine + Glyceraldehyde3-phosphate <-> Phosphate + H+ + L-N2-(2-Carboxyethyl)arginine  (cytosol)
   Genes: 81857_._4_._peg_._1846

Synthesis and degradation of ketone bodies
1. acetyl-CoA:acetoacetyl-CoA C-acetyltransferase (thioester-hydrolysing, carboxymethyl-forming) (rxn01454_c), EC 2.3.3.10, 4.1.3.5
   H2O + Acetyl-CoA + Acetoacetyl-CoA -> CoA + H+ + HMG-CoA  (cytosol)
   Genes: 81857_._4_._peg_._1182

Arachidonic acid metabolism
1. Glutathione: 15-HPETE oxidoreductase (rxn04841_c), EC 1.11.1.9
   2 GSH + 15(S)-HPETE <-> H2O + Oxidized glutathione + 15(S)-HETE  (cytosol)
   Genes: 81857_._4_._peg_._1554
2. Glutathione: 5-HPETE oxidoreductase (rxn04840_c), EC 1.11.1.9
   2 GSH + 5(S)-HPETE <-> H2O + Oxidized glutathione + 5-HETE  (cytosol)
   Genes: 81857_._4_._peg_._1554

Ether lipid metabolism
1. rxn07261 (rxn07261_c), EC 2.7.8.1
   CMP + 2 H+ + Plasmenylethanolamine <-> CDPethanolamine + 1-Alkenyl-2-acylglycerol  (cytosol)
   Genes: 81857_._4_._peg_._422
2. CDPethanolamine:1-alkyl-2-acylglycerol ethanolaminephosphotransferase (rxn07100_c), EC 2.7.8.1
   CDPethanolamine + 1-Alkyl-2-acylglycerol <-> CMP + 2 H+ + 1-Alkyl-2-acylglycerophosphoethanolamine  (cytosol)
   Genes: 81857_._4_._peg_._422

succinoglycan biosynthesis
1. UDP galactose:undecaprenyl-phosphate galactose phosphotransferase (rxn01119_c), EC 2.7.8.6
   UDP-galactose + Undecaprenylphosphate <-> UMP + alpha-D-Galactosyl-diphosphoundecaprenol  (cytosol)
   Genes: 81857_._4_._peg_._1148

Chloroalkane and chloroalkene degradation
1. trans-3-Chloro-2-propene-1-ol:NAD+ oxidoreductase (rxn14054_c), EC 1.1.1.1
   NAD + trans-3-Chloro-2-propene-1-ol <-> NADH + H+ + 3-Chloroallyl aldehyde  (cytosol)
   Genes: 81857_._4_._peg_._1367 or 81857_._4_._peg_._1656 or 81857_._4_._peg_._905
2. cis-3-Chloro-2-propene-1-ol:NAD+ oxidoreductase (rxn14089_c), EC 1.1.1.1
   NAD + cis-3-Chloro-2-propene-1-ol <-> NADH + H+ + cis-3-Chloroallyl aldehyde  (cytosol)
   Genes: 81857_._4_._peg_._1367 or 81857_._4_._peg_._1656 or 81857_._4_._peg_._905

Flavone and flavonol biosynthesis
1. S-Adenosyl-L-methionine:5,7,4'-trihydroxyflavone 4'-O-methyltransferase (rxn02548_c), EC 2.1.1.75
   S-Adenosyl-L-methionine + Apigenin <-> S-Adenosyl-homocysteine + H+ + Acacetin  (cytosol)
   Genes: 81857_._4_._peg_._2085 or 81857_._4_._peg_._872

Butanoate metabolism
1. (R)-Acetoin racemase (rxn02115_c), EC 5.1.2.4
   ACTN <-> (S)-Acetoin  (cytosol)
   Genes: 81857_._4_._peg_._136
2. Acetoacetate:CoA ligase (AMP-forming) (rxn00988_c), EC 6.2.1.16
   ATP + CoA + Acetoacetate -> PPi + AMP + H+ + Acetoacetyl-CoA  (cytosol)
   Genes: 81857_._4_._peg_._1006

Histidine metabolism
1. N-Formyl-L-aspartate amidohydrolase (rxn00376_c), EC 3.5.1.15, 3.5.1.8
   H2O + N-Formyl-L-aspartate <-> L-Aspartate + Formate  (cytosol)
   Genes: 81857_._4_._peg_._691 or 81857_._4_._peg_._692
2. 5-Formiminotetrahydrofolate:L-glutamate N-formiminotransferase (rxn01641_c), EC 2.1.2.5
   L-Glutamate + 5-Formiminotetrahydrofolate <-> Tetrahydrofolate + N-Formimino-L-glutamate  (cytosol)
   Genes: 81857_._4_._peg_._131

rubber biosynthesis
1. Farnesyl diphosphate:Isopentenyl diphosphate farnesyl cistransferase (rxn03843_c), EC 2.5.1.-
   Isopentenyldiphosphate + Farnesyldiphosphate -> PPi + H+ + trans,trans,cis-Geranylgeranyl diphosphate  (cytosol)
   Genes: 81857_._4_._peg_._171

Nitrogen metabolism
1. nitrite:NADP+ oxidoreductase (rxn00572_c), EC 1.7.1.2, 1.7.1.3
   H2O + NADP + Nitrite <-> NADPH + H+ + Nitrate  (cytosol)
   Genes: 81857_._4_._peg_._1252

sophoraflavanone G biosynthesis
1. dimethylallyl-diphosphate:leachianone-G 2''-dimethylallyltransferase (rxn14090_c), EC 2.5.1.71
   DMAPP + Leachianone G <-> PPi + H+ + Sophoraflavanone G  (cytosol)
   Genes: 81857_._4_._peg_._81

Naphthalene degradation
1. (2-naphthyl)methanol:NAD+ oxidoreductase (rxn04736_c), EC 1.1.1.1
   NAD + (2-Naphthyl)methanol <-> NADH + H+ + 2-Naphthaldehyde  (cytosol)
   Genes: 81857_._4_._peg_._1367 or 81857_._4_._peg_._1656 or 81857_._4_._peg_._905
2. 1-hydroxymethylnaphthalene:NAD+ oxidoreductase (rxn04726_c), EC 1.1.1.1
   NAD + 1-Naphthalenemethanol <-> NADH + H+ + 1-Naphthaldehyde  (cytosol)
   Genes: 81857_._4_._peg_._1367 or 81857_._4_._peg_._1656 or 81857_._4_._peg_._905

glycerol degradation V
1. Phosphoenolpyruvate:glycerone phosphotransferase (rxn00745_c), EC 2.7.1.121
   Phosphoenolpyruvate + Glycerone <-> Pyruvate + Glycerone-phosphate  (cytosol)
   Genes: 81857_._4_._peg_._505 or 81857_._4_._peg_._505 or 81857_._4_._peg_._506 or 81857_._4_._peg_._507

heterolactic fermentation
1. rxn11040 (rxn11040_c), EC 1.1.1.343, 1.1.1.44
   NAD + 6-Phospho-D-gluconate <-> NADH + CO2 + D-Ribulose5-phosphate  (cytosol)
   Genes: 81857_._4_._peg_._53

ATP biosynthesis
1. F(1)-ATPase (rxn10042_c), EC 3.6.3.14, 7.1.2.2
   ADP [cytosol] + Phosphate [cytosol] + 4 H+ [extracellular] <-> H2O [cytosol] + ATP [cytosol] + 3 H+ [cytosol]
   Genes: 81857_._4_._peg_._469 and 81857_._4_._peg_._470 and 81857_._4_._peg_._471 and 81857_._4_._peg_._472 and 81857_._4_._peg_._473

D-Alanine metabolism
1. alanine racemase (rxn00283_c), EC 5.1.1.1
   L-Alanine <-> D-Alanine  (cytosol)
   Genes: 81857_._4_._peg_._1854 or 81857_._4_._peg_._2042
2. D-AlanineD-Alanine ligase (ADP-forming) (rxn00851_c), EC 6.3.2.4
   ATP + 2 D-Alanine -> ADP + Phosphate + H+ + Ala-Ala  (cytosol)

Citrate cycle (TCA cycle)
1. (S)-malate hydro-lyase (fumarate-forming) (rxn00799_c), EC 4.2.1.2
   L-Malate <-> H2O + Fumarate  (cytosol)
   Genes: 81857_._4_._peg_._2072

Lipopolysaccharide biosynthesis
1. CTP:3-deoxy-D-manno-octulosonate cytidylyltransferase (rxn02405_c), EC 2.7.7.38
   CTP + KDO -> PPi + H+ + CMP-KDO  (cytosol)
   Genes: 81857_._4_._peg_._172

superpathway of methylglyoxal degradation
1. D-lactate dehydrogenase (rxn08783_c), EC 1.1.-.-, 1.1.2.4, 1.1.5.-
   D-Lactate + Ubiquinone-8 -> Pyruvate + Ubiquinol-8  (cytosol)
   Genes: 81857_._4_._peg_._738

aerobic respiration I (cytochrome c)
1. dihydronicotinamide adenine dinucleotide-coenzyme Q reductase (rxn08975_c), EC 1.6.5.2, 1.6.5.3, 1.6.5.9
   NADH + H+ + Ubiquinone-8 -> NAD + Ubiquinol-8  (cytosol)
   Genes: 81857_._4_._peg_._652

dibenzothiophene desulfurization
1. 2'-hydroxybiphenyl-2-sulfinate sulfohydrolase (rxn05060_c), EC 3.13.1.3
   H2O + 2'-Hydroxybiphenyl-2-sulfinate <-> Sulfite + 2-Biphenylol  (cytosol)
   Genes: 81857_._4_._peg_._792 or 81857_._4_._peg_._794

lactose degradation II
1. 3-Ketolactose galactohydrolase (rxn03273_c), EC 3.2.1.23
   H2O + 3-Ketolactose <-> beta-D-Glucose + 3-Keto-beta-D-galactose  (cytosol)
   Genes: 81857_._4_._peg_._2032

Carotenoid biosynthesis
1. violaxanthin-neoxanthin isomerase (epoxide-opening) (rxn04757_c), EC 5.3.99.9
   Violaxanthin <-> Neoxanthin  (cytosol)
   Genes: 81857_._4_._peg_._1484 or 81857_._4_._peg_._2081
2. violaxanthin-neoxanthin isomerase (epoxide-opening) (rxn04760_c), EC 5.3.99.9
   9'-cis-Neoxanthin <-> 9-cis-Violaxanthin  (cytosol)
   Genes: 81857_._4_._peg_._1484 or 81857_._4_._peg_._2081

Cyanoamino acid metabolism
1. (Z)-phenylacetaldehyde-oxime hydro-lyase (rxn07454_c), EC 4.99.1.7
   (Z)-Phenylacetaldehyde oxime <-> H2O + Benzyl cyanide  (cytosol)
   Genes: 81857_._4_._peg_._1854

Valine, leucine and isoleucine degradation
1. acetyl-CoA:propanoyl-CoA 2-C-acetyltransferase (rxn00676_c), EC 2.3.1.16, 2.3.1.9
   Acetyl-CoA + Propionyl-CoA <-> CoA + 2-Methylacetoacetyl-CoA  (cytosol)
   Genes: 81857_._4_._peg_._1180
2. L-leucine:NAD+ oxidoreductase(deaminating) (rxn00804_c), EC 1.4.1.9
   H2O + NAD + L-Leucine -> NADH + NH3 + H+ + 4MOP  (cytosol)

Metabolism of xenobiotics by cytochrome P450
1. Trichloroethanol:NAD+ oxidoreductase (rxn04908_c), EC 1.1.1.1
   NADH + H+ + Chloral hydrate <-> H2O + NAD + Trichloroethanol  (cytosol)
   Genes: 81857_._4_._peg_._1367 or 81857_._4_._peg_._1656 or 81857_._4_._peg_._905

Glycerolipid metabolism
1. ATP:glycerol 3-phosphotransferase (rxn00615_c), EC 2.7.1.30
   ATP + Glycerol <-> ADP + H+ + Glycerol-3-phosphate  (cytosol)
   Genes: 81857_._4_._peg_._1087 or 81857_._4_._peg_._921
2. Glycerol:NAD+ oxidoreductase (rxn00763_c), EC 1.1.1.-, 1.1.1.1, 1.1.1.21
   NAD + Glycerol <-> NADH + H+ + D-Glyceraldehyde  (cytosol)
   Genes: 81857_._4_._peg_._1367 or 81857_._4_._peg_._1656 or 81857_._4_._peg_._905

Glycosphingolipid biosynthesis - ganglio series
1. CMP-N-acetylneuraminate:alpha-N-acetylneuraminyl-2,3-beta-D-galactoside alpha-2,8-N-acetylneuraminyltransferase (rxn06735_c), EC 2.4.99.8
   CMP-N-acetylneuraminate + GM3 <-> CMP + H+ + GD3  (cytosol)
   Genes: 81857_._4_._peg_._122
2. D-Galactosyl-N-acetyl-D-galactosaminyl-(N-acetylneuraminyl)-D- galactosyl-D-glucosylceramide galactohydrolase (rxn11612_c), EC 3.2.1.23
   H2O + GM1 <-> Galactose + GM2  (cytosol)
   Genes: 81857_._4_._peg_._2032

Benzoate degradation
1. 4-Carboxymuconolactone carboxy-lyase (rxn02483_c), EC 4.1.1.44
   H+ + 4-Carboxymuconolactone -> CO2 + 3-oxoadipate-enol-lactone  (cytosol)
   Genes: 81857_._4_._peg_._797
2. 4-hydroxybenzoate,NADH:oxygen oxidoreductase (1-hydroxylating, decarboxylating) (rxn00961_c), EC 1.14.13.64
   H2O + NAD + CO2 + Quinol -> NADH + O2 + 2 H+ + 4-Hydroxybenzoate  (cytosol)

long-chain fatty acid activation
1. acyl-coenzyme A ligase (rxn09449_c), EC 6.2.1.3
   ATP + CoA + ocdca -> PPi + AMP + H+ + strcoa  (cytosol)
   Genes: 81857_._4_._peg_._1006
2. acyl-coenzyme A ligase (rxn05736_c), EC 6.2.1.3
   ATP + CoA + Myristic acid -> PPi + AMP + H+ + Myristoyl-CoA  (cytosol)
   Genes: 81857_._4_._peg_._1006

Atrazine degradation
1. biuret amidohydrolase (rxn03849_c), EC 3.5.1.84
   H2O + Biuret <-> NH3 + Allophanate  (cytosol)
   Genes: 81857_._4_._peg_._395 or 81857_._4_._peg_._837

Drug metabolism - other enzymes
1. 5'-deoxy-5-fluorocytidine aminohydrolase (rxn11749_c), EC 3.5.4.5
   H2O + H+ + 5'-Deoxy-5-fluorocytidine <-> NH3 + Doxifluridine  (cytosol)
   Genes: 81857_._4_._peg_._119

C5-Branched dibasic acid metabolism
1. methyloxaloacetate carboxy-lyase (2-oxobutanoate-forming) (rxn00736_c), EC 4.1.1.3
   CO2 + 2-Oxobutyrate <-> H+ + Methyloxaloacetate  (cytosol)
   Genes: 81857_._4_._peg_._283

Tyrosine metabolism
1. 4-Hydroxyphenylpyruvate:oxygen oxidoreductase (decarboxylating) (rxn00033_c), EC 1.2.3.13
   O2 + 2 p-hydroxyphenylpyruvate <-> 2 CO2 + 2 4-Hydroxyphenylacetate  (cytosol)
   Genes: 81857_._4_._peg_._743 or 81857_._4_._peg_._744
2. 3,4-Dihydroxyphenylethyleneglycol:NAD+ oxidoreductase (rxn03333_c), EC 1.1.1.1
   NAD + 3,4-Dihydroxyphenylethyleneglycol <-> NADH + H+ + 3,4-Dihydroxymandelaldehyde  (cytosol)
   Genes: 81857_._4_._peg_._1367 or 81857_._4_._peg_._1656 or 81857_._4_._peg_._905

sedoheptulose bisphosphate bypass
1. ATP:Sedoheptulose 7-phosphate 1-phosphotransferase (rxn01343_c), EC 2.7.1.11
   ATP + Sedoheptulose7-phosphate <-> ADP + H+ + Sedoheptulose 1,7-bisphosphate  (cytosol)
   Genes: 81857_._4_._peg_._354 or 81857_._4_._peg_._720

pentose phosphate pathway (oxidative branch) I
1. D-glucose-6-phosphate:NADP+ 1-oxidoreductase (rxn00604_c), EC 1.1.1.363, 1.1.1.49
   NADP + D-glucose-6-phosphate <-> NADPH + H+ + 6-phospho-D-glucono-1-5-lactone  (cytosol)
   Genes: 81857_._4_._peg_._1365

Folate biosynthesis
1. 7,8-dihydropteroate:L-glutamate ligase (ADP-forming) (rxn01603_c), EC 6.3.2.12, 6.3.2.17
   ATP + L-Glutamate + Dihydropteroate -> ADP + Phosphate + H+ + Dihydrofolate  (cytosol)
   Genes: 81857_._4_._peg_._440 and 81857_._4_._peg_._440
2. Tetrahydrofolate:L-glutamate gamma-ligase (ADP-forming) (rxn00689_c), EC 6.3.2.17
   ATP + L-Glutamate + Tetrahydrofolate -> ADP + Phosphate + H+ + THF-L-glutamate  (cytosol)
   Genes: 81857_._4_._peg_._440 and 81857_._4_._peg_._440

superpathway of pentose and pentitol degradation
1. D-Arabinonate hydro-lyase (rxn02172_c), EC 4.2.1.5
   D-Arabinonate <-> H2O + 2-Dehydro-3-deoxy-D-xylonate  (cytosol)
   Genes: 81857_._4_._peg_._683

Valine, leucine and isoleucine biosynthesis
1. L-Isoleucine:NAD+ oxidoreductase(deaminating) (rxn01573_c), EC 1.4.1.9
   H2O + NAD + L-Isoleucine -> NADH + NH3 + H+ + 3MOP  (cytosol)

superpathway of chorismate metabolism
1. 1,4-dihydroxy-2-naphthoate octaprenyltransferase (rxn08333_c), EC 2.5.1.74
   1-4-Dihydroxy-2-naphthoate + Farnesylfarnesylgeraniol -> CO2 + PPi + 2-Demethylmenaquinol 8  (cytosol)

L-isoleucine degradation I
1. (S)-3-methyl-2-oxopentanoate:NAD+ 2-oxidoreductase (CoA-methylbutanoylating) (rxn02269_c), EC 1.2.1.-, 1.2.1.25
   NAD + CoA + 3MOP -> NADH + CO2 + 2-Methylbutyryl-CoA  (cytosol)

L-leucine degradation I
1. 4-methyl-2-oxopentanoate:NAD+ oxidoreductase (CoA-mehtylpropanoylating) (rxn01207_c), EC 1.2.1.25
   NAD + CoA + 4MOP -> NADH + CO2 + Isovaleryl-CoA  (cytosol)

glycine betaine biosynthesis IV (from glycine)
1. S-adenosyl-L-methionine:N,N-dimethylglycine N-methyltransferase (rxn05011_c), EC 2.1.1.-, 2.1.1.157, 2.1.1.161
   S-Adenosyl-homocysteine + H+ + BET -> S-Adenosyl-L-methionine + Dimethylglycine  (cytosol)
2. S-adenosyl-L-methionine:sarcosine N-methyltransferase (rxn05010_c), EC 2.1.1.-, 2.1.1.156, 2.1.1.157
   S-Adenosyl-homocysteine + H+ + Dimethylglycine -> S-Adenosyl-L-methionine + Sarcosine  (cytosol)

enterobacterial common antigen biosynthesis
1. UDP-N-acetyl-D-glucosamine:undecaprenyl-phosphate N-acetyl-D-glucosamine phosphotransferase (rxn08040_c), EC 2.7.8.33
   UDP-N-acetylglucosamine + Undecaprenylphosphate -> UMP + Undecaprenyl diphospho N-acetyl-glucosamine  (cytosol)